One subsystem of AGORA2 Alloscardovia omnicolens 1036 GVAG 103 587 17548 30 31, a genome-scale metabolic model of Alloscardovia omnicolens 1036 GVAG 103 587 17548 30 31, version 2.01: 32 reactions and 20 genes.

- AMP + ATP <-> 2 ADP in the cytosol. Adenylate Kinase (EC 2.7.4.3), encoded by AC986_RS04400.
- ADPribose + H2O -> AMP + 2 H+ + alpha-D-Ribose 5-phosphate in the cytosol. ADPribose Diphosphatase (EC 3.6.1.13), encoded by AC986_RS01760.
- L-aspartate + GTP + IMP -> N6-(1,2-Dicarboxyethyl)-AMP + GDP + 2 H+ + phosphate in the cytosol. Adenylosuccinate Synthase (EC 6.3.4.4), encoded by AC986_RS05555.
- H2O + adenosine 3,5-bismonophosphate(4-) -> AMP + phosphate in the cytosol. 3, 5-Bisphosphate Nucleotidase (EC 3.1.3.7, 3.1.3.97), no gene assigned.
- ATP + dGMP <-> ADP + dGDP in the cytosol. Deoxyguanylate Kinase (dGMP:ATP) (EC 2.7.4.12, 2.7.4.13, 2.7.4.8), encoded by AC986_RS06440.
- Guanosine + H2O -> Guanine + D-ribose in the cytosol. Guanosine ribohydrolase (EC 3.2.2.1), encoded by AC986_RS04760 or AC986_RS06420 or AC986_RS07115.
- H2O + IMP + NAD+ -> H+ + NADH + Xanthosine 5-phosphate in the cytosol. IMP Dehydrogenase (EC 1.1.1.205), encoded by AC986_RS03005 or AC986_RS03635.
- ATP + L-glutamine + H2O + Xanthosine 5-phosphate -> AMP + L-glutamate + GMP + 2 H+ + Diphosphate in the cytosol. GMP Synthase (EC 6.3.5.2), encoded by AC986_RS03925 or AC986_RS02845.
- ATP + GMP <-> ADP + GDP in the cytosol. Guanylate Kinase (GMP:ATP) (EC 2.7.4.8), encoded by AC986_RS06440.
- dATP + GMP <-> dADP + GDP in the cytosol. guanylate kinase (GMPdATP) (EC 2.7.4.8), encoded by AC986_RS06440.
- ATP + dAMP(2-) <-> ADP + dADP in the cytosol. ATP:AMP Phosphotransferase Ec:2.7.4.11, encoded by AC986_RS04400.
- H2O + Inosine -> Hypoxanthine + D-ribose in the cytosol. Inosine hydrolase (EC 3.2.2.8), encoded by AC986_RS07115 or AC986_RS06420 or AC986_RS04760.
- ATP + GDP <-> ADP + GTP in the cytosol. Nucleoside-Diphosphate Kinase (ATP:GDP) (EC 2.7.4.6), no gene assigned.
- ATP + UDP <-> ADP + UTP in the cytosol. Nucleoside-Diphosphate Kinase (ATP:UDP) (EC 2.7.4.6), no gene assigned.
- ATP + Ammonium + UTP -> ADP + CTP + 2 H+ + phosphate in the cytosol. CTP Synthase (NH3) (EC 6.3.4.2), encoded by AC986_RS07350.
- CTP + H2O + H+ -> Ammonium + UTP in the cytosol. dCTP deaminase (EC 3.5.4.13), encoded by AC986_RS05215.
- Reduced thioredoxin + UTP -> dUTP + H2O + Oxidized thioredoxin in the cytosol. ribonucleoside-triphosphate reductase (UTP) (EC 1.17.4.2), encoded by AC986_RS02650.
- CTP + Reduced thioredoxin -> dCTP + H2O + Oxidized thioredoxin in the cytosol. ribonucleoside-triphosphate reductase (CTP) (EC 1.17.4.2), encoded by AC986_RS02650.
- dCTP + H2O + H+ -> dUTP + Ammonium in the cytosol. dCTP deaminase (EC 3.5.4.13), encoded by AC986_RS05215.
- ADP + Reduced thioredoxin -> dADP + H2O + Oxidized thioredoxin in the cytosol. Ribonucleoside-Diphosphate Reductase (ADP) (EC 1.17.4.1), encoded by AC986_RS04645 and AC986_RS04655 and AC986_RS04650.
- GDP + Reduced thioredoxin -> dGDP + H2O + Oxidized thioredoxin in the cytosol. Ribonucleoside-Diphosphate Reductase (GDP) (EC 1.17.4.1), encoded by AC986_RS04655 and AC986_RS04645 and AC986_RS04650.
- CDP + Reduced thioredoxin -> dCDP + H2O + Oxidized thioredoxin in the cytosol. Ribonucleoside-Diphosphate Reductase (CDP) (EC 1.17.4.1), encoded by AC986_RS04650 and AC986_RS04645 and AC986_RS04655.
- Reduced thioredoxin + UDP -> dUDP + H2O + Oxidized thioredoxin in the cytosol. Ribonucleoside-Diphosphate Reductase (UDP) (EC 1.17.4.1), encoded by AC986_RS04645 and AC986_RS04655 and AC986_RS04650.
- ATP + Reduced thioredoxin -> dATP + H2O + Oxidized thioredoxin in the cytosol. ribonucleoside-triphosphate reductase (ATP) (EC 1.17.4.2), encoded by AC986_RS02650.
- GTP + Reduced thioredoxin -> dGTP + H2O + Oxidized thioredoxin in the cytosol. ribonucleoside-triphosphate reductase (GTP) (EC 1.17.4.2), encoded by AC986_RS02650.
- dGTP + H2O -> Deoxyguanosine + triphosphate(5-) in the cytosol. Nucleoside triphosphate tripolyhydrolase (EC 3.1.5.1), encoded by AC986_RS00120.
- AMP + triphosphate(5-) <-> ADP + Diphosphate in the cytosol. adenylate kinase (Inorganic triphosphate) (EC 2.7.4.3), encoded by AC986_RS04400.
- dUMP + 5,10-Methylenetetrahydrofolate -> 7,8-Dihydrofolate + dTMP in the cytosol. Thymidylate Synthase (EC 2.1.1.45), encoded by AC986_RS02585.
- ATP + dTMP -> ADP + dTDP in the cytosol. DTMP Kinase (EC 2.7.4.12, 2.7.4.13, 2.7.4.9), encoded by AC986_RS06715.
- ATP + dTDP <-> ADP + dTTP in the cytosol. Nucleoside-Diphosphate Kinase (ATP:dTDP) (EC 2.7.4.6), no gene assigned.
- ATP + UMP -> ADP + UDP in the cytosol. uridylate kinase (UMP) (EC 2.7.4.22), no gene assigned.
- H2O + xanthosine -> D-ribose + Xanthine in the cytosol. Xanthosine hydrolase (EC 3.2.2.8), encoded by AC986_RS06420 or AC986_RS07115 or AC986_RS04760.

Subsystem: Nucleotide interconversion